blankName (saracardoso/Metabolic_Models): Vitamin D metabolism
Organism: Homo sapiens
28 reactions and 10 genes.

1. MAR02117, EC 1.14.13.-
   H+ + NADPH + O2 + vitamin D3 => calcidiol + H2O + NADP+  (mitochondria)
   Genes: CYP2E1 or CYP27A1
   Evidence: PMID 7937829 Closed in the default model.

2. MAR02138, EC 1.14.13.126
   calcidiol + H+ + NADPH + O2 => (24R)-24,25-dihydroxycalciol + H2O + NADP+  (mitochondria)
   Genes: CYP24A1
   Evidence: PMID 12466393, 12485911

3. MAR02140, EC 1.14.13.126
   (24R)-24,25-dihydroxycalciol + H+ + NADH + O2 => calcitetrol + H2O + NAD+  (mitochondria)
   Genes: CYP24A1 Closed in the default model.

4. MAR02143, EC 1.14.13.-
   calcitetrol + H+ + NADPH + O2 => 24-oxo-1alpha,25-dihydroxyvitamin D3 + 2 H2O + NADP+  (mitochondria)
   Genes: COQ6 or CYP2E1 or CYP4V2

5. MAR02145, EC 1.14.13.-
   24-oxo-1alpha,25-dihydroxyvitamin D3 + H+ + NADPH + O2 => 24-oxo-1alpha,23,25-trihydroxyvitamin D3 + H2O + NADP+  (mitochondria)
   Genes: COQ6 or CYP2E1 or CYP4V2
   Evidence: PMID 11012668

6. MAR08006
   (24R)-24,25-dihydroxycalciol + H+ + NADPH + O2 => calcitetrol + H2O + NADP+  (mitochondria) Closed in the default model.

7. RE1309M (MAR02767), EC 3.4.24.16
   (24R)-24,25-dihydroxycalciol + H+ + NADH + O2 => 23S,25,26-trihydroxyvitamin D3 + H2O + NAD+  (mitochondria)
   Genes: CYP24A1
   Evidence: PMID 11012668

8. MAR02134, EC 1.14.13.-
   23S,25,26-trihydroxyvitamin D3 + O2 => 25-hydroxyvitamin D3-26,23-lactol + H2O2  (mitochondria)
   Genes: COQ6 or CYP2E1 or CYP4V2
   Evidence: PMID 11012668

9. MAR02136, EC 1.14.13.-
   25-hydroxyvitamin D3-26,23-lactol + O2 => 25-hydroxyvitamin D3-26,23-lactone + H2O2  (mitochondria)
   Genes: COQ6 or CYP2E1 or CYP4V2
   Evidence: PMID 11012668

10. MAR08008
   calcidiol + H+ + NADPH + O2 => calcitriol + H2O + NADP+  (mitochondria)
   Genes: LRP2 and CUBN and CYP27B1 and GC Closed in the default model.

11. MAR02130, EC 1.14.13.-
   23s,25-dihydroxyvitamin D3 + H2O + NADP+ => calcidiol + H+ + NADPH + O2  (mitochondria)
   Genes: COQ6 or CYP2E1 or CYP4V2
   Evidence: PMID 11012668 Closed in the default model.

12. MAR02132, EC 1.14.13.-
   23s,25-dihydroxyvitamin D3 + H+ + NADH + O2 => 23S,25,26-trihydroxyvitamin D3 + H2O + NAD+  (mitochondria)
   Genes: COQ6 or CYP2E1 or CYP4V2
   Evidence: PMID 11012668 Closed in the default model.

13. MAR07996, EC 1.14.13.15
   H+ + NADPH + O2 + vitamin D2 => 25-hydroxyvitamin D2 + H2O + NADP+  (mitochondria)
   Genes: CYP27A1

14. MAR07999, EC 1.14.13.126
   25-hydroxyvitamin D2 + H+ + NADPH + O2 => 24R,25-dihyoxyvitamin D2 + H2O + NADP+  (mitochondria)
   Genes: CYP24A1

15. MAR08004
   25-hydroxyvitamin D2 + H+ + NADPH + O2 => 1-alpha,25-dihydroxyvitamin D2 + H2O + NADP+  (mitochondria)
   Genes: LRP2 and CUBN and CYP27B1 and GC Closed in the default model.

16. MAR08011
   previtamin D3 => provitamin D3  (cytosol) Closed in the default model.

17. MAR02114
   provitamin D3 => vitamin D3  (cytosol)

18. MAR02115, EC 1.14.13.159
   H+ + NADPH + O2 + vitamin D3 => calcidiol + H2O + NADP+  (cytosol)
   Genes: CYP2R1
   Evidence: PMID 15465040, 7937829 Closed in the default model.

19. MAR02118, EC 1.14.13.13
   calcidiol + H+ + NADPH + O2 => calcitriol + H2O + NADP+  (cytosol)
   Genes: LRP2 and CUBN and CYP27B1 and GC
   Evidence: PMID 11856765, 12855575 Closed in the default model.

20. MAR02129, EC 1.14.13.-
   calcidiol + H+ + NADPH + O2 => 23s,25-dihydroxyvitamin D3 + H2O + NADP+  (cytosol)
   Genes: COQ6 or CYP2E1 or CYP4V2
   Evidence: PMID 11012668

21. MAR02131, EC 1.14.13.-
   23s,25-dihydroxyvitamin D3 + H+ + NADH + O2 => 23S,25,26-trihydroxyvitamin D3 + H2O + NAD+  (cytosol)
   Genes: COQ6 or CYP2E1 or CYP4V2
   Evidence: PMID 11012668

22. MAR02133, EC 1.14.13.-
   23S,25,26-trihydroxyvitamin D3 + O2 => 25-hydroxyvitamin D3-26,23-lactol + H2O2  (cytosol)
   Genes: COQ6 or CYP2E1 or CYP4V2
   Evidence: PMID 11012668

23. MAR02135, EC 1.14.13.-
   25-hydroxyvitamin D3-26,23-lactol + O2 => 25-hydroxyvitamin D3-26,23-lactone + H2O2  (cytosol)
   Genes: COQ6 or CYP2E1 or CYP4V2
   Evidence: PMID 11012668

24. MAR02137, EC 1.14.13.126
   calcidiol + H+ + NADPH + O2 => (24R)-24,25-dihydroxycalciol + H2O + NADP+  (cytosol)
   Genes: CYP24A1
   Evidence: PMID 12466393, 12485911

25. MAR02139, EC 1.14.13.126
   (24R)-24,25-dihydroxycalciol + H+ + NADH + O2 => calcitetrol + H2O + NAD+  (cytosol)
   Genes: CYP24A1

26. MAR02142, EC 1.14.13.-
   calcitetrol + H+ + NADPH + O2 => 24-oxo-1alpha,25-dihydroxyvitamin D3 + 2 H2O + NADP+  (cytosol)
   Genes: COQ6 or CYP2E1 or CYP4V2

27. MAR02144, EC 1.14.13.-
   24-oxo-1alpha,25-dihydroxyvitamin D3 + H+ + NADPH + O2 => 24-oxo-1alpha,23,25-trihydroxyvitamin D3 + H2O + NADP+  (cytosol)
   Genes: COQ6 or CYP2E1 or CYP4V2
   Evidence: PMID 11012668

28. MAR08014
   previtamin D3 => vitamin D3  (cytosol) Closed in the default model.